A KEGG organism pathway
Organism: Limnohabitans sp. 103DPR2 (Prokaryotes > Bacteria > Betaproteobacteria > Limnohabitans)
Genes are placed on KEGG's reference pathway by orthology. The organism may not use every step.

[Reaction sequence 1 (genes listed for only part of it)]
1. Malonyl-[acyl-carrier protein] => Malonyl-[acp] methyl ester. S-Adenosyl-L-methionine + Malonyl-[acyl-carrier protein] <=> S-Adenosyl-L-homocysteine + Malonyl-[acp] methyl ester (R09543, EC 2.1.1.197). Catalysed by malonyl-CoA O-methyltransferase: L103DPR2_02538.
2. Malonyl-[acp] methyl ester => 3-Ketoglutaryl-[acp] methyl ester. Malonyl-[acp] methyl ester + Malonyl-[acyl-carrier protein] <=> 3-Ketoglutaryl-[acp] methyl ester + CO2 + Acyl-carrier protein (R10115, EC 2.3.1.179). Catalysed by 3-oxoacyl-[acyl-carrier-protein] synthase II: fabF (L103DPR2_02429).
3. 3-Ketoglutaryl-[acp] methyl ester => 3-Hydroxyglutaryl-[acp] methyl ester. 3-Ketoglutaryl-[acp] methyl ester + NADPH + H+ <=> 3-Hydroxyglutaryl-[acp] methyl ester + NADP+ (R10116, EC 1.1.1.100). Catalysed by 3-oxoacyl-[acyl-carrier protein] reductase: fabG_1 (L103DPR2_00140), fabG_2 (L103DPR2_00200), fabG_6 (L103DPR2_00918), tsaC1 (L103DPR2_01549), fabG_10 (L103DPR2_02431), ywfH (L103DPR2_02500).
4. 3-Hydroxyglutaryl-[acp] methyl ester => Enoylglutaryl-[acp] methyl ester. 3-Hydroxyglutaryl-[acp] methyl ester <=> Enoylglutaryl-[acp] methyl ester + H2O (R10117, EC 4.2.1.59). Catalysed by 3-hydroxyacyl-[acyl-carrier-protein] dehydratase: fabZ (L103DPR2_02047).
5. Enoylglutaryl-[acp] methyl ester => Glutaryl-[acp] methyl ester. Enoylglutaryl-[acp] methyl ester + NADPH + H+ <=> Glutaryl-[acp] methyl ester + NADP+ (R10118, EC 1.3.1.10). Catalysed by enoyl-[acyl-carrier protein] reductase I: fabI (L103DPR2_01751).
6. Glutaryl-[acp] methyl ester => 3-Ketopimeloyl-[acp] methyl ester. Glutaryl-[acp] methyl ester + Malonyl-[acyl-carrier protein] <=> 3-Ketopimeloyl-[acp] methyl ester + CO2 + Acyl-carrier protein (R10119, EC 2.3.1.179). Catalysed by 3-oxoacyl-[acyl-carrier-protein] synthase II: fabF.
7. 3-Ketopimeloyl-[acp] methyl ester => 3-Hydroxypimeloyl-[acp] methyl ester. 3-Ketopimeloyl-[acp] methyl ester + NADPH + H+ <=> 3-Hydroxypimeloyl-[acp] methyl ester + NADP+ (R10120, EC 1.1.1.100). Catalysed by 3-oxoacyl-[acyl-carrier protein] reductase: fabG_1, fabG_2, fabG_6, tsaC1, fabG_10, ywfH.
8. 3-Hydroxypimeloyl-[acp] methyl ester => Enoylpimeloyl-[acp] methyl ester. 3-Hydroxypimeloyl-[acp] methyl ester <=> Enoylpimeloyl-[acp] methyl ester + H2O (R10121, EC 4.2.1.59). Catalysed by 3-hydroxyacyl-[acyl-carrier-protein] dehydratase: fabZ.
9. Enoylpimeloyl-[acp] methyl ester => Pimeloyl-[acyl-carrier protein] methyl ester. Enoylpimeloyl-[acp] methyl ester + NADPH + H+ <=> Pimeloyl-[acyl-carrier protein] methyl ester + NADP+ (R10122, EC 1.3.1.10). Catalysed by enoyl-[acyl-carrier protein] reductase I: fabI.
10. Pimeloyl-[acyl-carrier protein] methyl ester => Pimeloyl-[acyl-carrier protein]. Reaction R09725. No gene is listed for this step.

[Further reactions]
Biotin => Biotinyl-5'-AMP. ATP + Biotin <=> Diphosphate + Biotinyl-5'-AMP (R01074, EC 6.3.4.15). Catalysed by BirA family transcriptional regulator, biotin operon repressor / biotin---[acetyl-CoA-carboxylase] ligase: birA (L103DPR2_00261).
Biotinyl-5'-AMP => Holo-[carboxylase]. Biotinyl-5'-AMP + Apo-[carboxylase] <=> AMP + Holo-[carboxylase] (R05145, EC 6.3.4.15). Catalysed by BirA family transcriptional regulator, biotin operon repressor / biotin---[acetyl-CoA-carboxylase] ligase: birA.

This pathway is Biotin metabolism - Limnohabitans sp. 103DPR2.
KEGG pathway lim00780
Class: Metabolism > Metabolism of cofactors and vitamins
